Path2Models BMID000000142438: Purine metabolism
Organism: Streptococcus intermedius (strain JTH08)
67 reactions and 55 genes.
The model assigns no subsystems; reactions are grouped by the KEGG pathway of their KEGG reaction, so a group may be only a fragment of its pathway. Arrows are two-way because the pipeline did not curate directions.

reaction | equation | compartment | EC | gene rule | PMID
ATP:pyruvate 2-O-phosphotransferase | pyruvate + ATP <-> H(+) + ADP + phosphoenolpyruvate | intracellular | 2.7.1.40 | SCIM_1063 or SCIM_0728 | -
GTP:pyruvate 2-O-phosphotransferase | H(+) + pyruvate + GTP <-> H(+) + GDP(2-) + phosphoenolpyruvate | intracellular | 2.7.1.40 | SCIM_1063 or SCIM_0728 | -
2'-Deoxyguanosine 5'-diphosphate:oxidized-thioredoxin 2'-oxidoreductase | thioredoxin + GDP(2-) <-> thioredoxin disulfide + H2O + dGDP | intracellular | 1.17.4.1 | SCIM_0587 or SCIM_0589 | -
ATP:dGMP phosphotransferase | dGDP + ADP <-> ATP + dGMP(2-) | intracellular | 2.7.4.12, 2.7.4.8 | SCIM_0367 | -
2'-Deoxyguanosine 5'-triphosphate diphosphohydrolase | H2O + dGTP(3-) <-> H(+) + diphosphate(3-) + dGMP(2-) | intracellular | 3.5.4.25, 3.6.1.-, 3.6.1.19, 3.6.1.23, 3.6.1.55, 3.6.1.56 | SCIM_1212 | -
5-phosphoribosylamine:diphosphate phospho-alpha-D-ribosyltransferase (glutamate-amidating) | H2O + L-glutamine zwitterion + 5-phosphoribosyl diphosphate <-> diphosphate(3-) + 5-phosphonato-D-ribosylaminium(1-) + L-glutamate | intracellular | 2.4.2.14 | SCIM_0024 | -
Xanthosine-5'-phosphate:L-glutamine amido-ligase (AMP-forming) | H2O + 5'-xanthylate(2-) + ATP + L-glutamine zwitterion <-> 2 H(+) + diphosphate(3-) + GMP(3-) + AMP + L-glutamate | intracellular | 6.3.4.1, 6.3.5.2 | SCIM_0865 | -
5'-Phosphoribosylformylglycinamide:L-glutamine amido-ligase (ADP-forming) | H2O + ATP + L-glutamine zwitterion + N(2)-formyl-N(1)-(5-phospho-D-ribosyl)glycinamide(2-) <-> H(+) + 2-(Formamido)-N1-(5-prime-phosphoribosyl)acetamidine + ADP + L-glutamate + phosphate | intracellular | 6.3.5.3 | SCIM_0022 | -
2-(Formamido)-N1-(5-phosphoribosyl)acetamidine cyclo-ligase (ADP-forming) | H(+) + ATP + 2-(Formamido)-N1-(5-prime-phosphoribosyl)acetamidine <-> H(+) + 5-amino-1-(5-phosphonato-D-ribosyl)imidazol-3-ium + ADP + phosphate | intracellular | 6.3.3.1 | SCIM_0025 | -
5-amino-1-(5-phospho-D-ribosyl)imidazole:carbon-dioxide ligase (ADP-forming) | 2 H(+) + 5-carboxylatoamino-1-(5-O-phosphonato-D-ribosyl)imidazole(3-) + ADP + phosphate <-> ATP + 5-amino-1-(5-phosphonato-D-ribosyl)imidazol-3-ium + bicarbonate | intracellular | 6.3.4.18 | SCIM_0036 | -
inosine-5'-phosphate:NADP+ oxidoreductase (aminating) | 2 H(+) + GMP(3-) + NADPH <-> IMP(2-) + NH4(+) + NADP(+) | intracellular | 1.6.6.8, 1.7.1.7 | SCIM_0853 | -
IMP:L-aspartate ligase (GDP-forming) | H(+) + IMP(2-) + L-aspartate(1-) + GTP <-> 2 H(+) + GDP(2-) + N(6)-(1,2-dicarboxylatoethyl)-AMP(4-) + phosphate | intracellular | 6.3.4.4 | SCIM_0121 | -
N6-(1,2-dicarboxyethyl)AMP AMP-lyase (fumarate-forming) | AMP + fumarate(2-) <-> N(6)-(1,2-dicarboxylatoethyl)-AMP(4-) | intracellular | 4.3.2.2 | SCIM_0043 | -
ATP:GMP phosphotransferase | H(+) + GMP(3-) + ATP <-> GDP(2-) + ADP | intracellular | 2.7.4.8 | SCIM_0367 | -
polyribonucleotide:phosphate guanylyltransferase | A 3'-phosphopolynucleotide + phosphate <-> GDP(2-) + A 3'-phosphopolynucleotide | intracellular | 2.7.7.8 | SCIM_1383 | -
polyribonucleotide:phosphate adenylyltransferase | A 3'-phosphopolynucleotide + phosphate <-> A 3'-phosphopolynucleotide + ADP | intracellular | 2.7.7.8 | SCIM_1383 | -
ATP:polynucleotide adenylyltransferase | ATP + A 3'-phosphopolynucleotide <-> diphosphate(3-) + A 3'-phosphopolynucleotide | intracellular | 2.7.7.19, 2.7.7.48, 2.7.7.6 | SCIM_0368 or SCIM_1329 or SCIM_1505 or SCIM_1506 or SCIM_1529 | -
GTP:RNA guanylyltransferase (DNA-directed) | A 3'-phosphopolynucleotide + GTP <-> diphosphate(3-) + A 3'-phosphopolynucleotide | intracellular | 2.7.7.48, 2.7.7.6 | SCIM_0368 or SCIM_1329 or SCIM_1505 or SCIM_1506 or SCIM_1529 | -
Deoxyadenosine 5'-triphosphate:DNA deoxynucleotidyltransferase (DNA-directed) | diphosphate(3-) + DNA <-> dATP + DNA | intracellular | 2.7.7.7 | SCIM_0002 or SCIM_0444 or SCIM_0492 or SCIM_1065 or SCIM_1401 or SCIM_1562 | -
2'-Deoxyadenosine 5'-triphosphate:oxydized-thioredoxin 2'-oxidoreductase | thioredoxin + ATP <-> thioredoxin disulfide + H2O + dATP | intracellular | 1.17.4.2 | SCIM_1586 | -
ATP:dADP phosphotransferase | ATP + dADP <-> dATP + ADP | intracellular | 2.7.4.6 | SCIM_0728 or SCIM_1063 | -
dATP:pyruvate 2-O-phosphotransferase | pyruvate + dATP <-> H(+) + dADP + phosphoenolpyruvate | intracellular | 2.7.1.40 | SCIM_1063 or SCIM_0728 | -
2'-Deoxyadenosine 5'-diphosphate:oxidized-thioredoxin 2'-oxidoreductase | thioredoxin + ADP <-> thioredoxin disulfide + H2O + dADP | intracellular | 1.17.4.1 | SCIM_0587 or SCIM_0589 | -
ATP:dAMP phosphotransferase | dADP + ADP <-> ATP + dAMP | intracellular | 2.7.4.11, 2.7.4.3 | SCIM_1534 | -
2'-Deoxyguanosine 5'-triphosphate:oxydized-thioredoxin 2'-oxidoreductase | thioredoxin + GTP <-> thioredoxin disulfide + H2O + dGTP(3-) | intracellular | 1.17.4.2 | SCIM_1586 | -
ATP:dGDP phosphotransferase | H(+) + ATP + dGDP <-> dGTP(3-) + ADP | intracellular | 2.7.4.6 | SCIM_0728 or SCIM_1063 | -
Deoxyguanosine 5'-triphosphate:DNA deoxynucleotidyltransferase (DNA-directed) | diphosphate(3-) + DNA <-> dGTP(3-) + DNA | intracellular | 2.7.7.7 | SCIM_0002 or SCIM_0444 or SCIM_0492 or SCIM_1065 or SCIM_1401 or SCIM_1562 | -
dGTP:pyruvate 2-O-phosphotransferase | pyruvate + dGTP(3-) <-> H(+) + dGDP + phosphoenolpyruvate | intracellular | 2.7.1.40 | SCIM_1063 or SCIM_0728 | -
AMP:diphosphate phospho-D-ribosyltransferase | adenine + 5-phosphoribosyl diphosphate <-> diphosphate(3-) + AMP | intracellular | 2.4.2.7, 2.4.2.8 | SCIM_1094 | -
Xanthosine-5'-phosphate:ammonia ligase (AMP-forming) | 2 H(+) + diphosphate(3-) + GMP(3-) + AMP <-> NH4(+) + 5'-xanthylate(2-) + ATP | intracellular | 6.3.4.1, 6.3.5.2 | SCIM_0865 | -
ATP:carbamate phosphotransferase | 2 H(+) + carbamoyl phosphate(2-) + ADP <-> CO(2) + NH4(+) + ATP | intracellular | 2.7.2.2 | SCIM_0508 | -
IMP:NAD+ oxidoreductase | H(+) + NADH(2-) + 5'-xanthylate(2-) <-> IMP(2-) + H2O + NAD(+) | intracellular | 1.1.1.205 | SCIM_1696 | -
IMP:diphosphate phospho-D-ribosyltransferase | hypoxanthine + 5-phosphoribosyl diphosphate <-> diphosphate(3-) + IMP(2-) | intracellular | 2.4.2.8 | SCIM_0010 | -
Inosine 5'-triphosphate pyrophosphohydrolase | H2O + ITP(3-) <-> H(+) + diphosphate(3-) + IMP(2-) | intracellular | 3.6.1.-, 3.6.1.19, 3.6.1.8 | SCIM_1212 | -
IMP 1,2-hydrolase (decyclizing) | IMP(2-) + H2O <-> 5-formamido-1-(5-phospho-D-ribosyl)imidazole-4-carboxamide(2-) | intracellular | 2.1.2.3, 3.5.4.10 | SCIM_0028 | -
10-Formyltetrahydrofolate:5'-phosphoribosyl-5-amino-4-imidazolecarboxamide formyltransferase | 10-formyltetrahydrofolate(2-) + 5-amino-1-(5-phospho-D-ribosyl)imidazole-4-carboxamide(2-) <-> 5-formamido-1-(5-phospho-D-ribosyl)imidazole-4-carboxamide(2-) + (6S)-5,6,7,8-tetrahydrofolate | intracellular | 2.1.2.3 | SCIM_0028 or SCIM_0026 or SCIM_1023 | -
5-formaminoimidazole-4-carboxamide-1-beta-D-ribofuranosyl 5'-monophosphate synthetase | ATP + 5-amino-1-(5-phospho-D-ribosyl)imidazole-4-carboxamide(2-) + formate <-> 5-formamido-1-(5-phospho-D-ribosyl)imidazole-4-carboxamide(2-) + ADP + phosphate | intracellular | 6.3.4.- | SCIM_0028 | -
10-Formyltetrahydrofolate:5'-phosphoribosylglycinamide formyltransferase | H(+) + N(2)-formyl-N(1)-(5-phospho-D-ribosyl)glycinamide(2-) + (6S)-5,6,7,8-tetrahydrofolate <-> 10-formyltetrahydrofolate(2-) + N(1)-(5-phospho-D-ribosyl)glycinamide(1-) | intracellular | 2.1.2.2 | SCIM_0026 or SCIM_0028 or SCIM_1023 | -
5-Phospho-D-ribosylamine:glycine ligase (ADP-forming) | H(+) + N(1)-(5-phospho-D-ribosyl)glycinamide(1-) + ADP + phosphate <-> glycine + ATP + 5-phosphonato-D-ribosylaminium(1-) | intracellular | 6.3.4.13 | SCIM_0033 | -
5'-Inosinate phosphoribohydrolase | hypoxanthine + D-ribose 5-phosphate <-> IMP(2-) + H2O | intracellular | 3.2.2.12 | SCIM_0010 | -
XMP:pyrophosphate phosphoribosyltransferase | 9H-xanthine + 5-phosphoribosyl diphosphate <-> diphosphate(3-) + 5'-xanthylate(2-) | intracellular | 2.4.2.22, 2.4.2.8 | SCIM_0010 or SCIM_0854 | -
GMP:diphosphate 5-phospho-alpha-D-ribosyltransferase | guanine + 5-phosphoribosyl diphosphate <-> diphosphate(3-) + GMP(3-) | intracellular | 2.4.2.22, 2.4.2.7, 2.4.2.8 | SCIM_0010 or SCIM_0854 or SCIM_1094 | -
GTP diphosphohydrolase (diphosphate-forming) | H2O + GTP <-> H(+) + diphosphate(3-) + GMP(3-) | intracellular | 3.5.4.25, 3.6.1.19, 3.6.1.55, 3.6.1.8, 3.6.1.9 | SCIM_1212 | -
XTP pyrophosphohydrolase | H(+) + diphosphate(3-) + 5'-xanthylate(2-) <-> XTP(3-) + H2O | intracellular | 3.6.1.-, 3.6.1.19 | SCIM_1212 | -
2'-Deoxyinosine-5'-triphosphate pyrophosphohydrolase | dITP + H2O <-> H(+) + diphosphate(3-) + dIMP | intracellular | 3.6.1.-, 3.6.1.19 | SCIM_1212 | -
1-(5'-Phosphoribosyl)-5-amino-4-imidazolecarboxamide:pyrophosphate phosphoribosyltransferase | 5-phosphoribosyl diphosphate + 5-amino-4-imidazolecarboxyamide <-> diphosphate(3-) + 5-amino-1-(5-phospho-D-ribosyl)imidazole-4-carboxamide(2-) | intracellular | 2.4.2.7 | SCIM_1094 | -
1-(5'-Phosphoribosyl)-5-amino-4-(N-succinocarboxamide)-imidazole AMP-lyase | (2S)-2-[5-amino-1-(5-O-phosphonato-beta-D-ribosyl)imidazole-4-carboxamido]succinate <-> 5-amino-1-(5-phospho-D-ribosyl)imidazole-4-carboxamide(2-) + fumarate(2-) | intracellular | 4.3.2.2 | SCIM_0043 | -
ATP:GDP phosphotransferase | H(+) + GTP + ADP <-> ATP + GDP(2-) | intracellular | 2.7.4.6, 2.7.4.8 | SCIM_0728 or SCIM_1063 | -
ATP:D-ribose-5-phosphate diphosphotransferase | H(+) + AMP + 5-phosphoribosyl diphosphate <-> ATP + D-ribose 5-phosphate | intracellular | 2.7.6.1 | SCIM_0017 or SCIM_1035 | -
D-Ribose 1,5-phosphomutase | alpha-D-ribose 1-phosphate(2-) <-> D-ribose 5-phosphate | intracellular | 5.4.2.2, 5.4.2.7 | SCIM_1027 | -
ADP-ribose ribophosphohydrolase | H2O + ADP-D-ribose <-> 2 H(+) + AMP + D-ribose 5-phosphate | intracellular | 3.6.1.-, 3.6.1.13, 3.6.1.21, 3.6.1.53 | SCIM_0477 | -
1-(5-Phosphoribosyl)-5-amino-4-carboxyimidazole:L-aspartate ligase (ADP-forming) | H(+) + (2S)-2-[5-amino-1-(5-O-phosphonato-beta-D-ribosyl)imidazole-4-carboxamido]succinate + ADP + phosphate <-> ATP + L-aspartate(1-) + 5-amino-1-(5-phosphonato-D-ribosyl)imidazole-4-carboxylate | intracellular | 6.3.2.6 | SCIM_0021 | -
5-carboxyamino-1-(5-phospho-D-ribosyl)imidazole carboxymutase | 5-amino-1-(5-phosphonato-D-ribosyl)imidazole-4-carboxylate <-> 5-carboxylatoamino-1-(5-O-phosphonato-D-ribosyl)imidazole(3-) | intracellular | 5.4.99.18 | SCIM_0035 | -
ATP:ADP phosphatransferase | ATP + ADP <-> ATP + ADP | intracellular | 2.4.2.12, 2.7.4.6, 3.6.4.10 | SCIM_0728 or SCIM_1063 | -
ATP:AMP phosphotransferase | AMP + ATP <-> 2 ADP | intracellular | 2.7.4.3 | SCIM_1534 | -
Deoxyinosine:orthophosphate ribosyltransferase | hypoxanthine + 2-deoxy-alpha-D-ribose 1-phosphate(2-) <-> phosphate + 2'-deoxyinosine | intracellular | 2.4.2.1, 2.4.2.4 | SCIM_0610 or SCIM_0611 | -
ATP:IDP phosphotransferase | H(+) + ATP + IDP <-> ITP(3-) + ADP | intracellular | 2.7.4.6 | SCIM_0728 | -
Adenosine:phosphate alpha-D-ribosyltransferase | adenosine + phosphate <-> adenine + alpha-D-ribose 1-phosphate(2-) | intracellular | 2.4.2.1, 2.4.2.28 | SCIM_0610 or SCIM_0611 | -
Deoxyadenosine:orthophosphate ribosyltransferase | adenine + 2-deoxy-alpha-D-ribose 1-phosphate(2-) <-> 2'-deoxyadenosine + phosphate | intracellular | 2.4.2.1, 2.4.2.4 | SCIM_0610 or SCIM_0611 | -
Adenosine ribohydrolase | H2O + adenosine <-> adenine + beta-D-ribose | intracellular | 3.2.2.1, 3.2.2.7, 3.2.2.8 | SCIM_0610 or SCIM_0611 | -
Xanthosine:orthophosphate ribosyltransferase | 9H-xanthine + alpha-D-ribose 1-phosphate(2-) <-> xanthosine + phosphate | intracellular | 2.4.2.-, 2.4.2.1 | SCIM_0610 or SCIM_0611 | -
inosine:phosphate alpha-D-ribosyltransferase | hypoxanthine + alpha-D-ribose 1-phosphate(2-) <-> inosine + phosphate | intracellular | 2.4.2.1, 2.4.2.15, 2.4.2.44 | SCIM_0610 or SCIM_0611 | -
guanosine:phosphate alpha-D-ribosyltransferase | guanine + alpha-D-ribose 1-phosphate(2-) <-> guanosine + phosphate | intracellular | 2.4.2.1, 2.4.2.15 | SCIM_0610 or SCIM_0611 | -
Deoxyguanosine:orthophosphate ribosyltransferase | guanine + 2-deoxy-alpha-D-ribose 1-phosphate(2-) <-> 2'-deoxyguanosine + phosphate | intracellular | 2.4.2.1, 2.4.2.4 | SCIM_0610 or SCIM_0611 | -
ATP:GTP 3'-diphosphotransferase | H(+) + AMP + guanosine 3'-diphosphate 5'-triphosphate <-> ATP + GTP | intracellular | 2.7.6.5 | SCIM_1033 or SCIM_1432 | -
ATP:dIDP phosphotransferase | dIDP + ATP <-> dITP + ADP | intracellular | 2.7.4.6 | SCIM_0728 | -
ATP phosphohydrolase | H2O + ATP <-> H(+) + ADP + phosphate | intracellular | 3.6.3.6 | SCIM_0077 or SCIM_0078 or SCIM_0079 or SCIM_0080 or SCIM_0081 or SCIM_0082 or SCIM_0083 or SCIM_0084 | -

Genes: SCIM_1063, SCIM_0728, SCIM_0017, SCIM_1035, SCIM_1027, SCIM_0587, SCIM_0589, SCIM_0024, SCIM_0033, SCIM_0026, SCIM_0028, SCIM_1023, SCIM_0025, SCIM_0043, SCIM_0021, SCIM_1383, SCIM_0368, SCIM_1329, SCIM_1505, SCIM_1506, SCIM_1529, SCIM_1586, SCIM_0002, SCIM_0444, SCIM_0492, SCIM_1065, SCIM_1401, SCIM_1562, SCIM_1534, SCIM_0121, SCIM_1094, SCIM_0610, SCIM_0611, SCIM_0853, SCIM_1696, SCIM_0865, SCIM_0010, SCIM_0854, SCIM_0367, SCIM_1033, SCIM_1432, SCIM_0022, SCIM_1212, SCIM_0477, SCIM_0508, SCIM_0036, SCIM_0035, SCIM_0077, SCIM_0078, SCIM_0079, SCIM_0080, SCIM_0081, SCIM_0082, SCIM_0083, SCIM_0084